Path2Models BMID000000140976: Fatty acid elongation
Organism: Mesorhizobium ciceri bv. biserrulae (strain HAMBI 2942 / LMG 23838 / WSM1271)
25 reactions and 23 genes.
The model assigns no subsystems; reactions are grouped by the KEGG pathway of their KEGG reaction, so a group may be only a fragment of its pathway. Arrows are two-way because the pipeline did not curate directions.

- CoA + 3-oxohexanoyl-CoA <=> acetyl-CoA(4-) + butanoyl-CoA in the intracellular. butanoyl-CoA:acetyl-CoA C-butanoyltransferase (EC 2.3.1.155, 2.3.1.16, 2.3.1.9), encoded by Mesci_1329 or Mesci_4919 or Mesci_6002 or Mesci_1095.
- CoA + 3-oxooctanoyl-CoA <=> acetyl-CoA(4-) + hexanoyl-CoA in the intracellular. Hexanoyl-CoA:acetyl-CoA C-acyltransferase (EC 2.3.1.155, 2.3.1.16, 2.3.1.9), encoded by Mesci_1095.
- CoA + 3-oxodecanoyl-CoA <=> acetyl-CoA(4-) + octanoyl-CoA(4-) in the intracellular. Octanoyl-CoA:acetyl-CoA C-acyltransferase (EC 2.3.1.155, 2.3.1.16, 2.3.1.9), encoded by Mesci_1095.
- CoA + 3-oxolauroyl-CoA <=> acetyl-CoA(4-) + decanoyl-CoA in the intracellular. Decanoyl-CoA:acetyl-CoA C-acyltransferase (EC 2.3.1.155, 2.3.1.16, 2.3.1.9), encoded by Mesci_1095.
- CoA + 3-oxotetradecanoyl-CoA <=> acetyl-CoA(4-) + lauroyl-CoA(4-) in the intracellular. Lauroyl-CoA:acetyl-CoA C-acyltransferase (EC 2.3.1.155, 2.3.1.16, 2.3.1.9), encoded by Mesci_1095.
- CoA + 3-oxopalmitoyl-CoA(4-) <=> acetyl-CoA(4-) + myristoyl-CoA(4-) in the intracellular. myristoyl-CoA:acetylCoA C-myristoyltransferase (EC 2.3.1.155, 2.3.1.16, 2.3.1.9), encoded by Mesci_1095.
- H(+) + NADPH + trans-tetradec-2-enoyl-CoA <=> myristoyl-CoA(4-) + NADP(+) in the intracellular. trans-Tetradec-2-enoyl-CoA reductase (EC 1.3.1.38, 1.3.1.8), encoded by Mesci_0109 or Mesci_6003.
- H(+) + (E)-hexadec-2-enoyl-CoA + NADPH <=> NADP(+) + palmitoyl-CoA in the intracellular. hexadecanoyl-CoA:NADP+ trans-2-oxidoreductase (EC 1.3.1.38, 1.3.1.8), encoded by Mesci_0109 or Mesci_6003.
- H(+) + NADPH + trans-dodec-2-enoyl-CoA(4-) <=> lauroyl-CoA(4-) + NADP(+) in the intracellular. trans-Dodec-2-enoyl-CoA reductase (EC 1.3.1.38, 1.3.1.8), encoded by Mesci_0109 or Mesci_6003.
- H(+) + trans-dec-2-enoyl-CoA + NADPH <=> decanoyl-CoA + NADP(+) in the intracellular. trans-Dec-2-enoyl-CoA reductase (EC 1.3.1.38, 1.3.1.8), encoded by Mesci_0109 or Mesci_6003.
- H(+) + NADPH + trans-oct-2-enoyl-CoA <=> octanoyl-CoA(4-) + NADP(+) in the intracellular. trans-Oct-2-enoyl-CoA reductase (EC 1.3.1.38, 1.3.1.8), encoded by Mesci_0109 or Mesci_6003.
- H(+) + NADPH + trans-hex-2-enoyl-CoA <=> NADP(+) + hexanoyl-CoA in the intracellular. trans-Hex-2-enoyl-CoA reductase (EC 1.3.1.38, 1.3.1.8), encoded by Mesci_0109 or Mesci_6003.
- H2O + palmitoyl-CoA <=> H(+) + palmitate + CoA in the intracellular. Palmitoyl-CoA hydrolase (EC 3.1.2.2, 3.1.2.22), encoded by Mesci_2213 or Mesci_1029 or Mesci_0961 or Mesci_0122.
- H(+) + NADH(2-) + 3-oxohexanoyl-CoA <=> (S)-3-hydroxyhexanoyl-CoA + NAD(+) in the intracellular. (S)-hydroxyhexanoyl-CoA:NAD+ oxidoreductase (EC 1.1.1.211, 1.1.1.35), encoded by Mesci_1071 or Mesci_6001.
- H2O + trans-hex-2-enoyl-CoA <=> (S)-3-hydroxyhexanoyl-CoA in the intracellular. (S)-Hydroxyhexanoyl-CoA hydro-lyase (EC 4.2.1.-, 4.2.1.17, 4.2.1.74), encoded by Mesci_6001 or Mesci_6037.
- H(+) + NADH(2-) + 3-oxooctanoyl-CoA <=> (S)-3-hydroxyoctanoyl-CoA + NAD(+) in the intracellular. (S)-hydroxyoctanoyl-CoA:NAD+ oxidoreductase (EC 1.1.1.211, 1.1.1.35), encoded by Mesci_1071 or Mesci_6001.
- H2O + trans-oct-2-enoyl-CoA <=> (S)-3-hydroxyoctanoyl-CoA in the intracellular. (S)-Hydroxyoctanoyl-CoA hydro-lyase (EC 4.2.1.17, 4.2.1.74), encoded by Mesci_6001 or Mesci_6037.
- H(+) + NADH(2-) + 3-oxodecanoyl-CoA <=> (S)-3-hydroxydecanoyl-CoA + NAD(+) in the intracellular. (S)-hydroxydecanoyl-CoA:NAD+ oxidoreductase (EC 1.1.1.211, 1.1.1.35), encoded by Mesci_1071 or Mesci_6001.
- H2O + trans-dec-2-enoyl-CoA <=> (S)-3-hydroxydecanoyl-CoA in the intracellular. (S)-Hydroxydecanoyl-CoA hydro-lyase (EC 4.2.1.17, 4.2.1.74), encoded by Mesci_6001 or Mesci_6037 or MetaCyc_GHQ5_110_MONOMER or MetaCyc_GHQ5_430_MONOMER or MetaCyc_GHQ5_1886_MONOMER or MetaCyc_GHQ5_4487_MONOMER or MetaCyc_GHQ5_4542_MONOMER or MetaCyc_GHQ5_4722_MONOMER or MetaCyc_GHQ5_5116_MONOMER or MetaCyc_GHQ5_6056_MONOMER or MetaCyc_GHQ5_6100_MONOMER or MetaCyc_GHQ5_3485_MONOMER.
- H(+) + NADH(2-) + 3-oxolauroyl-CoA <=> (S)-3-hydroxylauroyl-CoA + NAD(+) in the intracellular. (S)-3-hydroxydodecanoyl-CoA:NAD+ oxidoreductase (EC 1.1.1.211, 1.1.1.35), encoded by Mesci_1071 or Mesci_6001.
- H2O + trans-dodec-2-enoyl-CoA(4-) <=> (S)-3-hydroxylauroyl-CoA in the intracellular. (S)-3-Hydroxydodecanoyl-CoA hydro-lyase (EC 4.2.1.17, 4.2.1.74), encoded by Mesci_6001 or Mesci_6037.
- H(+) + NADH(2-) + 3-oxotetradecanoyl-CoA <=> (S)-3-hydroxytetradecanoyl-CoA + NAD(+) in the intracellular. (S)-3-Hydroxytetradecanoyl-CoA:NAD+ oxidoreductase (EC 1.1.1.211, 1.1.1.35), encoded by Mesci_1071 or Mesci_6001.
- H2O + trans-tetradec-2-enoyl-CoA <=> (S)-3-hydroxytetradecanoyl-CoA in the intracellular. (S)-3-Hydroxytetradecanoyl-CoA hydro-lyase (EC 4.2.1.17, 4.2.1.74), encoded by Mesci_6001 or Mesci_6037.
- H(+) + NADH(2-) + 3-oxopalmitoyl-CoA(4-) <=> NAD(+) + (S)-3-hydroxypalmitoyl-CoA in the intracellular. (S)-3-Hydroxyhexadecanoyl-CoA:NAD+ oxidoreductase (EC 1.1.1.211, 1.1.1.35), encoded by Mesci_1071 or Mesci_6001.
- H2O + (E)-hexadec-2-enoyl-CoA <=> (S)-3-hydroxypalmitoyl-CoA in the intracellular. (S)-3-Hydroxyhexadecanoyl-CoA hydro-lyase (EC 4.2.1.17, 4.2.1.74), encoded by Mesci_6001 or Mesci_6037.